A KEGG organism pathway
Organism: Pusillibacter faecalis (Prokaryotes > Bacteria > Clostridia > Pusillibacter) (part 1 of 2)
Projected from a reference pathway through KEGG orthologs, so not all of it need apply to this organism.

## Reaction sequence 1
1. Pyruvate <=> (S)-2-Acetolactate. (S)-2-Acetolactate + CO2 <=> 2 Pyruvate (R00226, EC 2.2.1.6). Catalysed by acetolactate synthase I/II/III large subunit: MM59RIKEN_30220, ilvB (MM59RIKEN_30240); acetolactate synthase I/III small subunit: MM59RIKEN_30230, MM59RIKEN_30250.
2. (S)-2-Acetolactate <=> 3-Hydroxy-3-methyl-2-oxobutanoic acid (R05071, EC 1.1.1.86). Catalysed by ketol-acid reductoisomerase: ilvC (MM59RIKEN_30260).
3. 3-Hydroxy-3-methyl-2-oxobutanoic acid <=> (R)-2,3-Dihydroxy-3-methylbutanoate. (R)-2,3-Dihydroxy-3-methylbutanoate + NADP+ <=> 3-Hydroxy-3-methyl-2-oxobutanoic acid + NADPH + H+ (R04440, EC 1.1.1.86). Catalysed by ketol-acid reductoisomerase: ilvC.
- Alternative to steps 2-3: (S)-2-Acetolactate => (R)-2,3-Dihydroxy-3-methylbutanoate. (R)-2,3-Dihydroxy-3-methylbutanoate + NADP+ <=> (S)-2-Acetolactate + NADPH + H+ (R04439, EC 1.1.1.86). Catalysed by ketol-acid reductoisomerase: ilvC.
4. (R)-2,3-Dihydroxy-3-methylbutanoate <=> 3-Methyl-2-oxobutanoic acid. (R)-2,3-Dihydroxy-3-methylbutanoate <=> 3-Methyl-2-oxobutanoic acid + H2O (R04441, EC 4.2.1.9). Catalysed by dihydroxy-acid dehydratase: ilvD (MM59RIKEN_11650), MM59RIKEN_27710.
5. 3-Methyl-2-oxobutanoic acid <=> L-Valine. L-Valine + 2-Oxoglutarate <=> 3-Methyl-2-oxobutanoic acid + L-Glutamate (R01214, EC 2.6.1.42). Catalysed by branched-chain amino acid aminotransferase: ilvK (MM59RIKEN_17690).
6. New starting compound: 2-Oxobutanoate <=> (S)-2-Aceto-2-hydroxybutanoate. Pyruvate + 2-Oxobutanoate <=> (S)-2-Aceto-2-hydroxybutanoate + CO2 (R08648, EC 2.2.1.6). Catalysed by acetolactate synthase I/II/III large subunit: MM59RIKEN_30220, ilvB; acetolactate synthase I/III small subunit: MM59RIKEN_30230, MM59RIKEN_30250.
7. (S)-2-Aceto-2-hydroxybutanoate <=> (R)-3-Hydroxy-3-methyl-2-oxopentanoate (R05069, EC 1.1.1.86). Catalysed by ketol-acid reductoisomerase: ilvC.
8. (R)-3-Hydroxy-3-methyl-2-oxopentanoate <=> (R)-2,3-Dihydroxy-3-methylpentanoate. (R)-2,3-Dihydroxy-3-methylpentanoate + NADP+ <=> (R)-3-Hydroxy-3-methyl-2-oxopentanoate + NADPH + H+ (R05068, EC 1.1.1.86). Catalysed by ketol-acid reductoisomerase: ilvC.
9. (R)-2,3-Dihydroxy-3-methylpentanoate <=> (S)-3-Methyl-2-oxopentanoic acid. (R)-2,3-Dihydroxy-3-methylpentanoate <=> (S)-3-Methyl-2-oxopentanoic acid + H2O (R05070, EC 4.2.1.9). Catalysed by dihydroxy-acid dehydratase: ilvD, MM59RIKEN_27710.
10. (S)-3-Methyl-2-oxopentanoic acid <=> L-Isoleucine. L-Isoleucine + 2-Oxoglutarate <=> (S)-3-Methyl-2-oxopentanoic acid + L-Glutamate (R02199, EC 2.6.1.42). Catalysed by branched-chain amino acid aminotransferase: ilvK.

## Reaction sequence 2
1. 5-Phospho-alpha-D-ribose 1-diphosphate <=> 1-(5-Phospho-D-ribosyl)-ATP. 1-(5-Phospho-D-ribosyl)-ATP + Diphosphate <=> ATP + 5-Phospho-alpha-D-ribose 1-diphosphate (R01071, EC 2.4.2.17). Catalysed by ATP phosphoribosyltransferase: MM59RIKEN_11730.
2. 1-(5-Phospho-D-ribosyl)-ATP <=> Phosphoribosyl-AMP. 1-(5-Phospho-D-ribosyl)-ATP + H2O <=> Phosphoribosyl-AMP + Diphosphate (R04035, EC 3.6.1.31). Catalysed by phosphoribosyl-AMP cyclohydrolase / phosphoribosyl-ATP pyrophosphohydrolase: hisI (MM59RIKEN_11810).
3. Phosphoribosyl-AMP <=> 5-(5-Phospho-D-ribosylaminoformimino)-1-(5-phosphoribosyl)-imidazole-4-carboxamide. Phosphoribosyl-AMP + H2O <=> 5-(5-Phospho-D-ribosylaminoformimino)-1-(5-phosphoribosyl)-imidazole-4-carboxamide (R04037, EC 3.5.4.19). Catalysed by phosphoribosyl-AMP cyclohydrolase / phosphoribosyl-ATP pyrophosphohydrolase: hisI.
4. 5-(5-Phospho-D-ribosylaminoformimino)-1-(5-phosphoribosyl)-imidazole-4-carboxamide <=> N-(5'-Phospho-D-1'-ribulosylformimino)-5-amino-1-(5''-phospho-D-ribosyl)-4-imidazolecarboxamide (R04640, EC 5.3.1.16). Catalysed by phosphoribosylformimino-5-aminoimidazole carboxamide ribotide isomerase: MM59RIKEN_11790.
5. N-(5'-Phospho-D-1'-ribulosylformimino)-5-amino-1-(5''-phospho-D-ribosyl)-4-imidazolecarboxamide <=> D-erythro-1-(Imidazol-4-yl)glycerol 3-phosphate. N-(5'-Phospho-D-1'-ribulosylformimino)-5-amino-1-(5''-phospho-D-ribosyl)-4-imidazolecarboxamide + L-Glutamine <=> D-erythro-1-(Imidazol-4-yl)glycerol 3-phosphate + 1-(5'-Phosphoribosyl)-5-amino-4-imidazolecarboxamide + L-Glutamate (R04558, EC 4.3.2.10). Catalysed by imidazole glycerol-phosphate synthase subunit HisF: hisF (MM59RIKEN_11800); imidazole glycerol-phosphate synthase subunit HisH: hisH (MM59RIKEN_11770).
6. D-erythro-1-(Imidazol-4-yl)glycerol 3-phosphate <=> 3-(Imidazol-4-yl)-2-oxopropyl phosphate. D-erythro-1-(Imidazol-4-yl)glycerol 3-phosphate <=> 3-(Imidazol-4-yl)-2-oxopropyl phosphate + H2O (R03457, EC 4.2.1.19). Catalysed by imidazoleglycerol-phosphate dehydratase: hisB (MM59RIKEN_11760).
7. 3-(Imidazol-4-yl)-2-oxopropyl phosphate <=> L-Histidinol phosphate. L-Histidinol phosphate + 2-Oxoglutarate <=> 3-(Imidazol-4-yl)-2-oxopropyl phosphate + L-Glutamate (R03243, EC 2.6.1.9). Catalysed by histidinol-phosphate aminotransferase: hisC (MM59RIKEN_11750).
8. L-Histidinol phosphate <=> L-Histidinol. L-Histidinol phosphate + H2O <=> L-Histidinol + Orthophosphate (R03013, EC 3.1.3.15). Catalysed by histidinol-phosphatase (PHP family): MM59RIKEN_11820, MM59RIKEN_12110, hisK_1 (MM59RIKEN_18120), hisK_2 (MM59RIKEN_18130).
9. L-Histidinol <=> L-Histidinal. L-Histidinol + NAD+ <=> L-Histidinal + NADH + H+ (R03012, EC 1.1.1.23). Catalysed by histidinol dehydrogenase: hisD (MM59RIKEN_11740).
10. L-Histidinal <=> L-Histidine. L-Histidinal + H2O + NAD+ <=> L-Histidine + NADH + H+ (R01163, EC 1.1.1.23). Catalysed by histidinol dehydrogenase: hisD.

## Reaction sequence 3
1. L-Aspartate <=> 4-Phospho-L-aspartate. ATP + L-Aspartate <=> ADP + 4-Phospho-L-aspartate (R00480, EC 2.7.2.4). Catalysed by aspartate kinase: MM59RIKEN_24330.
2. 4-Phospho-L-aspartate <=> L-Aspartate 4-semialdehyde. L-Aspartate 4-semialdehyde + Orthophosphate + NADP+ <=> 4-Phospho-L-aspartate + NADPH + H+ (R02291, EC 1.2.1.11). Catalysed by aspartate-semialdehyde dehydrogenase: asd (MM59RIKEN_31650).
3. L-Aspartate 4-semialdehyde <=> L-Homoserine. L-Homoserine + NAD+ <=> L-Aspartate 4-semialdehyde + NADH + H+ (R01773, EC 1.1.1.3). Catalysed by homoserine dehydrogenase: MM59RIKEN_24320. Alternatively: L-Homoserine + NADP+ <=> L-Aspartate 4-semialdehyde + NADPH + H+ (R01775, EC 1.1.1.3). Catalysed by homoserine dehydrogenase: MM59RIKEN_24320.
4. L-Homoserine <=> O-Phospho-L-homoserine. ATP + L-Homoserine <=> ADP + O-Phospho-L-homoserine (R01771, EC 2.7.1.39). Catalysed by phosphoserine / homoserine phosphotransferase: thrH (MM59RIKEN_33840).
5. O-Phospho-L-homoserine <=> L-Threonine. O-Phospho-L-homoserine + H2O <=> L-Threonine + Orthophosphate (R01466, EC 4.2.3.1). Catalysed by threonine synthase: MM59RIKEN_16170, MM59RIKEN_25080, thrC (MM59RIKEN_28730).

## Reaction sequence 4
1. 3-Methyl-2-oxobutanoic acid + Acetyl-CoA <=> alpha-Isopropylmalate. alpha-Isopropylmalate + CoA <=> Acetyl-CoA + 3-Methyl-2-oxobutanoic acid + H2O (R01213, EC 2.3.3.13). Catalysed by 2-isopropylmalate synthase: leuA (MM59RIKEN_16630).
2. alpha-Isopropylmalate <=> (2R,3S)-3-Isopropylmalate. alpha-Isopropylmalate <=> 2-Isopropylmaleate + H2O (R03968, EC 4.2.1.33). Catalysed by 3-isopropylmalate/(R)-2-methylmalate dehydratase large subunit: leuC (MM59RIKEN_16640); 3-isopropylmalate/(R)-2-methylmalate dehydratase small subunit: leuD (MM59RIKEN_16650). Then: (2R,3S)-3-Isopropylmalate <=> 2-Isopropylmaleate + H2O (R04001, EC 4.2.1.33). Catalysed by 3-isopropylmalate/(R)-2-methylmalate dehydratase large subunit: leuC; 3-isopropylmalate/(R)-2-methylmalate dehydratase small subunit: leuD.
3. (2R,3S)-3-Isopropylmalate => 4-Methyl-2-oxopentanoate. (2R,3S)-3-Isopropylmalate + NAD+ <=> (2S)-2-Isopropyl-3-oxosuccinate + NADH + H+ (R04426, EC 1.1.1.85). Catalysed by 3-isopropylmalate dehydrogenase: leuB (MM59RIKEN_16660), MM59RIKEN_30430. Then: 4-Methyl-2-oxopentanoate + CO2 <=> (2S)-2-Isopropyl-3-oxosuccinate (R01652). Non-enzymatic.

## Reaction sequence 5
1. L-Serine <=> O-Acetyl-L-serine. L-Serine + Acetyl-CoA <=> O-Acetyl-L-serine + CoA (R00586, EC 2.3.1.30). Catalysed by serine O-acetyltransferase: MM59RIKEN_08210.
2. O-Acetyl-L-serine + Hydrogen sulfide <=> L-Cysteine. O-Acetyl-L-serine + Hydrogen sulfide <=> L-Cysteine + Acetate (R00897, EC 2.5.1.47). Catalysed by cysteine synthase: cysK (MM59RIKEN_08870).

## Reaction sequence 6 (genes listed for only part of it)
1. GTP <=> 2,5-Diamino-6-(5-phospho-D-ribosylamino)pyrimidin-4(3H)-one. GTP + 4 H2O <=> Formate + 2,5-Diamino-6-(5-phospho-D-ribosylamino)pyrimidin-4(3H)-one + 2 Orthophosphate (R00425, EC 3.5.4.25). Catalysed by 3,4-dihydroxy 2-butanone 4-phosphate synthase / GTP cyclohydrolase II: ribA (MM59RIKEN_21150).
2. 2,5-Diamino-6-(5-phospho-D-ribosylamino)pyrimidin-4(3H)-one <=> 5-Amino-6-(5'-phosphoribosylamino)uracil. 2,5-Diamino-6-(5-phospho-D-ribosylamino)pyrimidin-4(3H)-one + H2O <=> 5-Amino-6-(5'-phosphoribosylamino)uracil + Ammonia (R03459, EC 3.5.4.26). Catalysed by diaminohydroxyphosphoribosylaminopyrimidine deaminase / 5-amino-6-(5-phosphoribosylamino)uracil reductase: ribG (MM59RIKEN_21130).
3. 5-Amino-6-(5'-phosphoribosylamino)uracil <=> 5-Amino-6-(5'-phospho-D-ribitylamino)uracil. 5-Amino-6-(5'-phospho-D-ribitylamino)uracil + NADP+ <=> 5-Amino-6-(5'-phosphoribosylamino)uracil + NADPH + H+ (R03458, EC 1.1.1.193). Catalysed by diaminohydroxyphosphoribosylaminopyrimidine deaminase / 5-amino-6-(5-phosphoribosylamino)uracil reductase: ribG.
4. 5-Amino-6-(5'-phospho-D-ribitylamino)uracil <=> 5-Amino-6-(1-D-ribitylamino)uracil. Reaction R07280. No gene is listed for this step.
5. New starting compound: D-Ribulose 5-phosphate <=> L-3,4-Dihydroxybutan-2-one 4-phosphate. D-Ribulose 5-phosphate <=> L-3,4-Dihydroxybutan-2-one 4-phosphate + Formate (R07281, EC 4.1.99.12). Catalysed by 3,4-dihydroxy 2-butanone 4-phosphate synthase / GTP cyclohydrolase II: ribA.
6. 5-Amino-6-(1-D-ribitylamino)uracil + L-3,4-Dihydroxybutan-2-one 4-phosphate <=> 6,7-Dimethyl-8-(D-ribityl)lumazine. 5-Amino-6-(1-D-ribitylamino)uracil + L-3,4-Dihydroxybutan-2-one 4-phosphate <=> 6,7-Dimethyl-8-(D-ribityl)lumazine + 2 H2O + Orthophosphate (R04457, EC 2.5.1.78). Catalysed by 6,7-dimethyl-8-ribityllumazine synthase: ribH (MM59RIKEN_21160).
7. 6,7-Dimethyl-8-(D-ribityl)lumazine <=> Riboflavin. 2 6,7-Dimethyl-8-(D-ribityl)lumazine <=> Riboflavin + 5-Amino-6-(1-D-ribitylamino)uracil (R00066, EC 2.5.1.9). Catalysed by riboflavin synthase: ribB (MM59RIKEN_21140).
8. Riboflavin <=> FMN. ATP + Riboflavin <=> ADP + FMN (R00549, EC 2.7.1.26). Catalysed by riboflavin kinase / FMN adenylyltransferase: ribF (MM59RIKEN_21740).
9. FMN <=> FAD. ATP + FMN <=> Diphosphate + FAD (R00161, EC 2.7.7.2). Catalysed by riboflavin kinase / FMN adenylyltransferase: ribF.

## Reaction sequence 7 (genes listed for only part of it)
1. L-Aspartate <=> 4-Phospho-L-aspartate. Reaction R00480 (MM59RIKEN_24330), as in step 1 of reaction sequence 3.
2. 4-Phospho-L-aspartate <=> L-Aspartate 4-semialdehyde. Reaction R02291 (asd), as in step 2 of reaction sequence 3.
3. L-Aspartate 4-semialdehyde <=> (2S,4S)-4-Hydroxy-2,3,4,5-tetrahydrodipicolinate. L-Aspartate 4-semialdehyde + Pyruvate <=> (2S,4S)-4-Hydroxy-2,3,4,5-tetrahydrodipicolinate + H2O (R10147, EC 4.3.3.7). Catalysed by 4-hydroxy-tetrahydrodipicolinate synthase: MM59RIKEN_01240, dapA4 (MM59RIKEN_13150), MM59RIKEN_16110, dapA_1 (MM59RIKEN_24060), dapA_2 (MM59RIKEN_24160), dapA_3 (MM59RIKEN_27420), dapA_4 (MM59RIKEN_31640).
4. (2S,4S)-4-Hydroxy-2,3,4,5-tetrahydrodipicolinate <=> 2,3,4,5-Tetrahydrodipicolinate. 2,3,4,5-Tetrahydrodipicolinate + NAD+ + H2O <=> (2S,4S)-4-Hydroxy-2,3,4,5-tetrahydrodipicolinate + NADH + H+ (R04198, EC 1.17.1.8). Catalysed by 4-hydroxy-tetrahydrodipicolinate reductase: dapB (MM59RIKEN_27430). Alternatively: 2,3,4,5-Tetrahydrodipicolinate + NADP+ + H2O <=> (2S,4S)-4-Hydroxy-2,3,4,5-tetrahydrodipicolinate + NADPH + H+ (R04199, EC 1.17.1.8). Catalysed by 4-hydroxy-tetrahydrodipicolinate reductase: dapB.
5. 2,3,4,5-Tetrahydrodipicolinate <=> LL-2,6-Diaminoheptanedioate. Reaction R07613. No gene is listed for this step.
6. LL-2,6-Diaminoheptanedioate <=> meso-2,6-Diaminoheptanedioate (R02735, EC 5.1.1.7). Catalysed by diaminopimelate epimerase: dapF (MM59RIKEN_28960).
7. meso-2,6-Diaminoheptanedioate <=> L-Lysine. meso-2,6-Diaminoheptanedioate <=> L-Lysine + CO2 (R00451, EC 4.1.1.20). Catalysed by diaminopimelate decarboxylase: lysA (MM59RIKEN_08600).

## Reaction sequence 8 (genes listed for only part of it)
1. D-Glyceraldehyde 3-phosphate + Pyruvate <=> 1-Deoxy-D-xylulose 5-phosphate. Pyruvate + D-Glyceraldehyde 3-phosphate <=> 1-Deoxy-D-xylulose 5-phosphate + CO2 (R05636, EC 2.2.1.7). Catalysed by 1-deoxy-D-xylulose-5-phosphate synthase: dxs (MM59RIKEN_31540).
2. 1-Deoxy-D-xylulose 5-phosphate <=> 2-C-Methyl-D-erythritol 4-phosphate. 2-C-Methyl-D-erythritol 4-phosphate + NADP+ <=> 1-Deoxy-D-xylulose 5-phosphate + NADPH + H+ (R05688, EC 1.1.1.267). Catalysed by 1-deoxy-D-xylulose-5-phosphate reductoisomerase: dxr (MM59RIKEN_28870).
3. 2-C-Methyl-D-erythritol 4-phosphate <=> 4-(Cytidine 5'-diphospho)-2-C-methyl-D-erythritol. 2-C-Methyl-D-erythritol 4-phosphate + CTP <=> 4-(Cytidine 5'-diphospho)-2-C-methyl-D-erythritol + Diphosphate (R05633, EC 2.7.7.60). Catalysed by 2-C-methyl-D-erythritol 4-phosphate cytidylyltransferase: MM59RIKEN_31020.
4. 4-(Cytidine 5'-diphospho)-2-C-methyl-D-erythritol <=> 2-Phospho-4-(cytidine 5'-diphospho)-2-C-methyl-D-erythritol. 4-(Cytidine 5'-diphospho)-2-C-methyl-D-erythritol + ATP <=> 2-Phospho-4-(cytidine 5'-diphospho)-2-C-methyl-D-erythritol + ADP (R05634, EC 2.7.1.148). Catalysed by 4-diphosphocytidyl-2-C-methyl-D-erythritol kinase: ispE (MM59RIKEN_33810).
5. 2-Phospho-4-(cytidine 5'-diphospho)-2-C-methyl-D-erythritol <=> 2-C-Methyl-D-erythritol 2,4-cyclodiphosphate. 2-Phospho-4-(cytidine 5'-diphospho)-2-C-methyl-D-erythritol <=> 2-C-Methyl-D-erythritol 2,4-cyclodiphosphate + CMP (R05637, EC 4.6.1.12). Catalysed by 2-C-methyl-D-erythritol 2,4-cyclodiphosphate synthase: ispF (MM59RIKEN_31030).
6. 2-C-Methyl-D-erythritol 2,4-cyclodiphosphate <=> 1-Hydroxy-2-methyl-2-butenyl 4-diphosphate. 2-C-Methyl-D-erythritol 2,4-cyclodiphosphate + 2 Reduced ferredoxin <=> 1-Hydroxy-2-methyl-2-butenyl 4-diphosphate + H2O + 2 Oxidized ferredoxin (R08689, EC 1.17.7.1). Catalysed by (E)-4-hydroxy-3-methylbut-2-enyl-diphosphate synthase: ispG (MM59RIKEN_28890). Alternatively: 1-Hydroxy-2-methyl-2-butenyl 4-diphosphate + H2O + Oxidized flavodoxin <=> 2-C-Methyl-D-erythritol 2,4-cyclodiphosphate + Reduced flavodoxin (R10859, EC 1.17.7.3). Catalysed by (E)-4-hydroxy-3-methylbut-2-enyl-diphosphate synthase: ispG.
7. 1-Hydroxy-2-methyl-2-butenyl 4-diphosphate <=> Isopentenyl diphosphate. Reaction R05884. No gene is listed for this step.
8. Isopentenyl diphosphate <=> Dimethylallyl diphosphate. Reaction R01123. No gene is listed for this step.

## Reaction sequence 9 (genes listed for only part of it)
1. Phosphoenolpyruvate + D-Erythrose 4-phosphate <=> 2-Dehydro-3-deoxy-D-arabino-heptonate 7-phosphate. Phosphoenolpyruvate + D-Erythrose 4-phosphate + H2O <=> 2-Dehydro-3-deoxy-D-arabino-heptonate 7-phosphate + Orthophosphate (R01826, EC 2.5.1.54). Catalysed by 3-deoxy-7-phosphoheptulonate synthase: aroF (MM59RIKEN_17830).
2. 2-Dehydro-3-deoxy-D-arabino-heptonate 7-phosphate <=> 3-Dehydroquinate. 2-Dehydro-3-deoxy-D-arabino-heptonate 7-phosphate <=> 3-Dehydroquinate + Orthophosphate (R03083, EC 4.2.3.4). Catalysed by 3-dehydroquinate synthase: aroB (MM59RIKEN_17810).
3. 3-Dehydroquinate <=> 3-Dehydroshikimate. 3-Dehydroquinate <=> 3-Dehydroshikimate + H2O (R03084, EC 4.2.1.10). Catalysed by 3-dehydroquinate dehydratase II: aroQ (MM59RIKEN_17760).
4. 3-Dehydroshikimate <=> Shikimate. Reaction R02413. No gene is listed for this step.
5. Shikimate <=> Shikimate 3-phosphate. Reaction R02412. No gene is listed for this step.
6. Shikimate 3-phosphate <=> 5-O-(1-Carboxyvinyl)-3-phosphoshikimate. Phosphoenolpyruvate + Shikimate 3-phosphate <=> Orthophosphate + 5-O-(1-Carboxyvinyl)-3-phosphoshikimate (R03460, EC 2.5.1.19). Catalysed by 3-phosphoshikimate 1-carboxyvinyltransferase: aroA (MM59RIKEN_17800).
7. 5-O-(1-Carboxyvinyl)-3-phosphoshikimate <=> Chorismate. 5-O-(1-Carboxyvinyl)-3-phosphoshikimate <=> Chorismate + Orthophosphate (R01714, EC 4.2.3.5). Catalysed by chorismate synthase: aroC (MM59RIKEN_17790).

## Reaction sequence 10 (genes listed for only part of it)
1. Ammonia <=> L-Glutamine. ATP + L-Glutamate + Ammonia <=> ADP + Orthophosphate + L-Glutamine (R00253, EC 6.3.1.2). Catalysed by glutamine synthetase: MM59RIKEN_12990, glnA (MM59RIKEN_13030), MM59RIKEN_17850.
2. L-Glutamine <=> Carbamoyl phosphate. 2 ATP + L-Glutamine + HCO3- + H2O <=> 2 ADP + Orthophosphate + L-Glutamate + Carbamoyl phosphate (R00575, EC 6.3.5.5). Catalysed by carbamoyl-phosphate synthase large subunit: carB1 (MM59RIKEN_13810); carbamoyl-phosphate synthase small subunit: carA (MM59RIKEN_13820).
3. Carbamoyl phosphate <=> L-Citrulline. Carbamoyl phosphate + L-Ornithine <=> Orthophosphate + L-Citrulline (R01398, EC 2.1.3.3). Catalysed by ornithine carbamoyltransferase: arcB (MM59RIKEN_06620), argF (MM59RIKEN_15150), MM59RIKEN_30000.
4. L-Citrulline <=> N-(L-Arginino)succinate. ATP + L-Citrulline + L-Aspartate <=> AMP + Diphosphate + N-(L-Arginino)succinate (R01954, EC 6.3.4.5). Catalysed by argininosuccinate synthase: MM59RIKEN_06680.
5. N-(L-Arginino)succinate <=> L-Arginine. N-(L-Arginino)succinate <=> Fumarate + L-Arginine (R01086, EC 4.3.2.1). Catalysed by argininosuccinate lyase: argH (MM59RIKEN_06670).
6. L-Arginine <=> CO2 + Ammonia. Reaction R13308. No gene is listed for this step.

## Reaction sequence 11 (genes listed for only part of it)
1. Acetyl-CoA + Oxaloacetate <=> Citrate. Citrate + CoA <=> Acetyl-CoA + H2O + Oxaloacetate (R00351, EC 2.3.3.1). Catalysed by citrate synthase: MM59RIKEN_19580.
2. Citrate <=> cis-Aconitate. Citrate <=> cis-Aconitate + H2O (R01325, EC 4.2.1.3). Catalysed by aconitate hydratase: MM59RIKEN_34450.
3. cis-Aconitate <=> Isocitrate. Isocitrate <=> cis-Aconitate + H2O (R01900, EC 4.2.1.3). Catalysed by aconitate hydratase: MM59RIKEN_34450.
4. Isocitrate <=> Glyoxylate. Reaction R00479. No gene is listed for this step.
5. Acetyl-CoA + Glyoxylate => (S)-Malate. Reaction R00472 or R00473 then R10612. No gene is listed for this step.
6. (S)-Malate <=> Oxaloacetate. (S)-Malate + NAD+ <=> Oxaloacetate + NADH + H+ (R00342, EC 1.1.1.37). Catalysed by malate dehydrogenase: mdh (MM59RIKEN_21490).

## Reaction sequence 12
1. Chorismate <=> Prephenate (R01715, EC 5.4.99.5). Catalysed by chorismate mutase: MM59RIKEN_24310; chorismate mutase / prephenate dehydratase: pheA (MM59RIKEN_17780).
2. Prephenate <=> Phenylpyruvate. Prephenate <=> Phenylpyruvate + H2O + CO2 (R01373, EC 4.2.1.51). Catalysed by chorismate mutase / prephenate dehydratase: pheA.
3. Phenylpyruvate <=> L-Phenylalanine. L-Phenylalanine + 2-Oxoglutarate <=> Phenylpyruvate + L-Glutamate (R00694, EC 2.6.1.1, 2.6.1.9). Catalysed by aspartate aminotransferase: aspC_1 (MM59RIKEN_18160), aspC_2 (MM59RIKEN_23780); histidinol-phosphate aminotransferase: hisC.

## Reaction sequence 13
1. Dimethylallyl diphosphate + Isopentenyl diphosphate <=> Geranyl diphosphate. Dimethylallyl diphosphate + Isopentenyl diphosphate <=> Diphosphate + Geranyl diphosphate (R01658, EC 2.5.1.1). Catalysed by geranylgeranyl diphosphate synthase, type II: ispA (MM59RIKEN_31420).
2. Geranyl diphosphate + Isopentenyl diphosphate <=> trans,trans-Farnesyl diphosphate. Geranyl diphosphate + Isopentenyl diphosphate <=> Diphosphate + trans,trans-Farnesyl diphosphate (R02003, EC 2.5.1.10). Catalysed by geranylgeranyl diphosphate synthase, type II: ispA.
3. trans,trans-Farnesyl diphosphate + Isopentenyl diphosphate <=> Geranylgeranyl diphosphate. trans,trans-Farnesyl diphosphate + Isopentenyl diphosphate <=> Diphosphate + Geranylgeranyl diphosphate (R02061, EC 2.5.1.29). Catalysed by geranylgeranyl diphosphate synthase, type II: ispA.

## Reaction sequence 14 (genes listed for only part of it)
1. L-Valine <=> 3-Methyl-2-oxobutanoic acid. Reaction R01214 (ilvK), as in step 5 of reaction sequence 1.
2. 3-Methyl-2-oxobutanoic acid <=> 2-Dehydropantoate. 5,10-Methylenetetrahydrofolate + 3-Methyl-2-oxobutanoic acid + H2O <=> Tetrahydrofolate + 2-Dehydropantoate (R01226, EC 2.1.2.11). Catalysed by 3-methyl-2-oxobutanoate hydroxymethyltransferase: panB_1 (MM59RIKEN_00270), panB_2 (MM59RIKEN_30130).
3. 2-Dehydropantoate <=> (R)-Pantoate. (R)-Pantoate + NADP+ <=> 2-Dehydropantoate + NADPH + H+ (R02472, EC 1.1.1.169). Catalysed by 2-dehydropantoate 2-reductase: panE (MM59RIKEN_19630).
4. New starting compound: L-Aspartate <=> beta-Alanine. Reaction R00489. No gene is listed for this step.
5. (R)-Pantoate + beta-Alanine <=> Pantothenate. Reaction R02473. No gene is listed for this step.

## Reaction sequence 15 (genes listed for only part of it)
1. D-Glucose 1-phosphate <=> ADP-glucose. ATP + D-Glucose 1-phosphate <=> Diphosphate + ADP-glucose (R00948, EC 2.7.7.27). Catalysed by glucose-1-phosphate adenylyltransferase: glgC (MM59RIKEN_17890), MM59RIKEN_17900.
2. ADP-glucose <=> Amylose. ADP-glucose + Amylose <=> ADP + Amylose (R02421, EC 2.4.1.21). Catalysed by starch synthase: glgA (MM59RIKEN_17910).
3. Amylose <=> Starch (R02110, EC 2.4.1.18). Catalysed by 1,4-alpha-glucan branching enzyme: glgB (MM59RIKEN_17880).
4. Starch <=> Maltodextrin. Reaction R11261. No gene is listed for this step.
5. Maltodextrin <=> 1-alpha-D-[(1->4)-alpha-D-Glucosyl](n-1)-alpha-D-glucopyranoside. Reaction R01824. No gene is listed for this step.
6. 1-alpha-D-[(1->4)-alpha-D-Glucosyl](n-1)-alpha-D-glucopyranoside <=> alpha,alpha-Trehalose. Reaction R11256. No gene is listed for this step.

## Further reactions
- Acetyl-CoA <=> Acetoacetyl-CoA. 2 Acetyl-CoA <=> CoA + Acetoacetyl-CoA (R00238, EC 2.3.1.9). Catalysed by acetyl-CoA C-acetyltransferase: thlA (MM59RIKEN_16880), thl (MM59RIKEN_19810), MM59RIKEN_22200.
- L-Glutamate <=> L-Glutamyl-tRNA(Glu). tRNA(Glu) + L-Glutamate + ATP <=> L-Glutamyl-tRNA(Glu) + Diphosphate + AMP (R05578, EC 6.1.1.17). Catalysed by glutamyl-tRNA synthetase: gluQ (MM59RIKEN_04390), gltX (MM59RIKEN_33510).
- 2-Phosphoglycolate <=> Glycolate. 2-Phosphoglycolate + H2O <=> Glycolate + Orthophosphate (R01334, EC 3.1.3.18). Catalysed by phosphoglycolate phosphatase: MM59RIKEN_04660, MM59RIKEN_11830.
- Glycine <=> L-Serine. 5,10-Methylenetetrahydrofolate + Glycine + H2O <=> Tetrahydrofolate + L-Serine (R00945, EC 2.1.2.1). Catalysed by glycine hydroxymethyltransferase: glyA (MM59RIKEN_03790).
- Glycine <=> Ammonia. Glycine + Tetrahydrofolate + NAD+ <=> 5,10-Methylenetetrahydrofolate + Ammonia + CO2 + NADH + H+ (R01221, EC 1.4.1.27). Catalysed by glycine cleavage system P protein (glycine dehydrogenase) subunit 1: gcvP1 (MM59RIKEN_04760); glycine cleavage system P protein (glycine dehydrogenase) subunit 2: gcvPB (MM59RIKEN_04750); dihydrolipoyl dehydrogenase: MM59RIKEN_04730, acoL_1 (MM59RIKEN_15270), acoL_2 (MM59RIKEN_27910); glycine cleavage system H protein: MM59RIKEN_04770.
- Anthraniloyl-CoA <=> 2-Methylquinolin-4-ol. Anthraniloyl-CoA + 2 Malonyl-CoA <=> 2-Methylquinolin-4-ol + 3 CO2 + 3 CoA (R12049, EC 2.3.1.-). Catalysed by acyl carrier protein: acpP (MM59RIKEN_20910), acp (MM59RIKEN_23720).
- Indoleglycerol phosphate <=> Indole. Indoleglycerol phosphate <=> Indole + D-Glyceraldehyde 3-phosphate (R02340, EC 4.2.1.20). Catalysed by tryptophan synthase beta chain: MM59RIKEN_06580.
- L-Methionine <=> S-Adenosyl-L-methionine. Orthophosphate + Diphosphate + S-Adenosyl-L-methionine <=> ATP + L-Methionine + H2O (R00177, EC 2.5.1.6). Catalysed by S-adenosylmethionine synthetase: metK (MM59RIKEN_02370).
- Indoleglycerol phosphate <=> L-Tryptophan. L-Serine + Indoleglycerol phosphate <=> L-Tryptophan + D-Glyceraldehyde 3-phosphate + H2O (R02722, EC 4.2.1.20). Catalysed by tryptophan synthase beta chain: MM59RIKEN_06580.
- L-Arogenate <=> L-Phenylalanine. L-Arogenate <=> L-Phenylalanine + H2O + CO2 (R00691, EC 4.2.1.51). Catalysed by chorismate mutase / prephenate dehydratase: pheA.
- trans,trans-Farnesyl diphosphate <=> di-trans,poly-cis-Undecaprenyl diphosphate. trans,trans-Farnesyl diphosphate + 8 Isopentenyl diphosphate <=> di-trans,poly-cis-Undecaprenyl diphosphate + 8 Diphosphate (R06447, EC 2.5.1.31). Catalysed by undecaprenyl diphosphate synthase: uppS (MM59RIKEN_28850).
- Acyl-carrier protein + Malonyl-CoA <=> Malonyl-[acyl-carrier protein]. Malonyl-CoA + Acyl-carrier protein <=> CoA + Malonyl-[acyl-carrier protein] (R01626, EC 2.3.1.39). Catalysed by [acyl-carrier-protein] S-malonyltransferase: fabD (MM59RIKEN_20980).
- Acetyl-CoA <=> Malonyl-CoA. ATP + Acetyl-CoA + HCO3- <=> ADP + Orthophosphate + Malonyl-CoA (R00742, EC 6.4.1.2). Catalysed by acetyl-CoA carboxylase, biotin carboxylase subunit: accC (MM59RIKEN_20930); acetyl-CoA carboxylase carboxyl transferase subunit alpha: accA (MM59RIKEN_20950); acetyl-CoA carboxylase carboxyl transferase subunit beta: accD (MM59RIKEN_20940); acetyl-CoA carboxylase biotin carboxyl carrier protein: accB (MM59RIKEN_20920).
- Acetaldehyde <=> Acetate. Acetaldehyde + NAD+ + H2O <=> Acetate + NADH + H+ (R00710, EC 1.2.1.3). Catalysed by aldehyde dehydrogenase (NAD+): MM59RIKEN_19010.

Name of this pathway: Biosynthesis of secondary metabolites - Pusillibacter faecalis
KEGG pathway pfaa01110
Class: Pathway map
